# DNA replication - Rhizobium sp. N1341
KEGG pathway rhn03030
Organism: Rhizobium sp. N1341 (Prokaryotes > Bacteria > Alphaproteobacteria > Rhizobium)
Derived from the reference map by orthology, which does not show that the pathway is active here.
Class: Genetic Information Processing > Replication and repair

## Genes
- dnaQ (AMJ98_CH00005): DNA polymerase III subunit epsilon [K02342; EC 2.7.7.7]
- AMJ98_CH02998: exonuclease RNase T/DNA polymerase III protein [K02342; EC 2.7.7.7]
- AMJ98_PD00418: DNA polymerase III subunit epsilon protein [K02342; EC 2.7.7.7]
- dnaE1 (AMJ98_CH01655): DNA polymerase III subunit alpha [K02337; EC 2.7.7.7]
- dnaX (AMJ98_CH00129): DNA polymerase III subunit gamma/tau [K02343; EC 2.7.7.7]
- holB (AMJ98_CH02209): DNA polymerase III delta' subunit [K02341; EC 2.7.7.7]
- AMJ98_CH04353: DNA polymerase III delta subunit protein [K02340; EC 2.7.7.7]
- AMJ98_CH01505: DNA polymerase III chi subunit HolC protein [K02339; EC 2.7.7.7]
- dnaN (AMJ98_CH00332): DNA polymerase III subunit beta [K02338; EC 2.7.7.7]
- dnaB (AMJ98_CH01484): replicative DNA helicase [K02314; EC 5.6.2.3]
- dnaG (AMJ98_CH03116): DNA primase [K02316; EC 2.7.7.101]
- ssb (AMJ98_CH02159): single-stranded DNA-binding protein Ssb [K03111]
- rnhA-1 (AMJ98_CH00981): ribonuclease H 1 [K03469; EC 3.1.26.4]
- rnhA-2 (AMJ98_CH02413): ribonuclease H 2 [K03469; EC 3.1.26.4]
- rnhB (AMJ98_CH00886): ribonuclease HII [K03470; EC 3.1.26.4]
- polA (AMJ98_CH00157): DNA polymerase I [K02335; EC 2.7.7.7]
- ligA (AMJ98_CH03000): DNA ligase (NAD(+)) [K01972; EC 6.5.1.2]
